Pathway: Metabolic pathways - Listeria monocytogenes CLIP 80459 (serotype 4b) (part 4 of 6)
KEGG pathway lmc01100
Organism: Listeria monocytogenes CLIP 80459 (serotype 4b) (Prokaryotes > Bacteria > Bacilli > Listeria)
Projected from a reference pathway through KEGG orthologs, so not all of it need apply to this organism.

## Cysteine biosynthesis, methionine => cysteine (module M00609, partly present)
Step 3: S-Adenosyl-L-homocysteine <=> S-Ribosyl-L-homocysteine. S-Adenosyl-L-homocysteine + H2O <=> S-Ribosyl-L-homocysteine + Adenine (R00194, EC 3.2.2.9). Catalysed by adenosylhomocysteine nucleosidase: Lm4b_01504.
Step 4: S-Ribosyl-L-homocysteine <=> L-Homocysteine. S-Ribosyl-L-homocysteine <=> (S)-4,5-Dihydroxypentane-2,3-dione + L-Homocysteine (R01291, EC 4.4.1.21). Catalysed by S-ribosylhomocysteine lyase: Lm4b_01298.
Step 5: L-Homocysteine <=> L-Cystathionine. Reaction R10305. No gene is listed for this step.
Step 6: L-Cystathionine <=> L-Cysteine. Reaction R01001. No gene is listed for this step.

## Serine biosynthesis, glycerate-3P => serine (module M00020, partly present)
Step 1: 3-Phospho-D-glycerate <=> 3-Phosphonooxypyruvate. 3-Phospho-D-glycerate + NAD+ <=> 3-Phosphonooxypyruvate + NADH + H+ (R01513, EC 1.1.1.95). Catalysed by D-3-phosphoglycerate dehydrogenase / 2-oxoglutarate reductase: Lm4b_02797.
Step 2: 3-Phosphonooxypyruvate <=> O-Phospho-L-serine. O-Phospho-L-serine + 2-Oxoglutarate <=> 3-Phosphonooxypyruvate + L-Glutamate (R04173, EC 2.6.1.52). Catalysed by phosphoserine aminotransferase: serC (Lm4b_02798).
Step 3: O-Phospho-L-serine <=> L-Serine. Reaction R00582. No gene is listed for this step.

## Galactose degradation, Leloir pathway, galactose => alpha-D-glucose-1P (module M00632, partly present)
Step 1: D-Galactose <=> alpha-D-Galactose (R10619, EC 5.1.3.3). Catalysed by aldose 1-epimerase: Lm4b_02445.
Step 2: alpha-D-Galactose <=> alpha-D-Galactose 1-phosphate. Reaction R01092. No gene is listed for this step.
Step 3: alpha-D-Galactose 1-phosphate + UDP-glucose <=> UDP-alpha-D-galactose + D-Glucose 1-phosphate. Reaction R00955. No gene is listed for this step.
Step 4: UDP-alpha-D-galactose <=> UDP-glucose. UDP-glucose <=> UDP-alpha-D-galactose (R00291, EC 5.1.3.2). Catalysed by UDP-glucose 4-epimerase: galE (Lm4b_02446).

## GDP-Man biosynthesis, Fru-6P => GDP-Man (module M01000, partly present)
Step 1: D-Fructose 6-phosphate <=> D-Mannose 6-phosphate. D-Mannose 6-phosphate <=> D-Fructose 6-phosphate (R00772, EC 5.3.1.8). Catalysed by mannose-6-phosphate isomerase: Lm4b_02132.
Step 2: D-Mannose 6-phosphate <=> D-Mannose 1-phosphate (R01818, EC 5.4.2.8). Catalysed by phosphomannomutase: Lm4b_00881.
Step 3: D-Mannose 1-phosphate <=> GDP-mannose. Reaction R00885. No gene is listed for this step.

## Further reactions
* 3-Oxohexanoyl-CoA <=> Butanoyl-CoA + Acetyl-CoA. Acetyl-CoA + Butanoyl-CoA <=> CoA + 3-Oxohexanoyl-CoA (R01177, EC 2.3.1.9). Catalysed by acetyl-CoA C-acetyltransferase: Lm4b_01423.
* Propenoyl-CoA <=> Propanoyl-CoA. Propanoyl-CoA + NADP+ <=> Propenoyl-CoA + NADPH + H+ (R00919, EC 1.3.1.-). Catalysed by acrylyl-CoA reductase (NADPH): Lm4b_00789.
* Catechol <=> 2-Hydroxymuconate semialdehyde. Catechol + Oxygen <=> 2-Hydroxymuconate semialdehyde (R00816, EC 1.13.11.2). Catalysed by catechol 2,3-dioxygenase: Lm4b_00667.
* 2-Hydroxymuconate <=> gamma-Oxalocrotonate (R03966, EC 5.3.2.6). Catalysed by 4-oxalocrotonate tautomerase: Lm4b_02532.
* Acetaldehyde <=> Acetyl-CoA. Acetaldehyde + CoA + NAD+ <=> Acetyl-CoA + NADH + H+ (R00228, EC 1.2.1.10). Catalysed by acetaldehyde dehydrogenase (acetylating): Lm4b_01184; acetaldehyde dehydrogenase / alcohol dehydrogenase: Lm4b_01645.
* 4-Methylcatechol <=> 2-Hydroxy-5-methyl-cis,cis-muconic semialdehyde. 4-Methylcatechol + Oxygen <=> 2-Hydroxy-5-methyl-cis,cis-muconic semialdehyde (R05295, EC 1.13.11.2). Catalysed by catechol 2,3-dioxygenase: Lm4b_00667.
* 2-Hydroxy-5-methyl-cis,cis-muconate <=> 2-Oxo-5-methyl-cis-muconate (R05389, EC 5.3.2.6). Catalysed by 4-oxalocrotonate tautomerase: Lm4b_02532.
* Propanal <=> Propanoyl-CoA. Propanal + NAD+ + CoA <=> Propanoyl-CoA + NADH + H+ (R09097, EC 1.2.1.87). Catalysed by propionaldehyde dehydrogenase: Lm4b_01170.
* 2-Oxoglutarate <=> L-Glutamate. L-Glutamate + NADP+ + H2O <=> 2-Oxoglutarate + Ammonia + NADPH + H+ (R00248, EC 1.4.1.13, 1.4.1.4). Catalysed by glutamate dehydrogenase (NADP+): Lm4b_00586; glutamate synthase (NADPH) large chain: Lm4b_01748; glutamate synthase (NADPH) small chain: Lm4b_01747.
* 5'-Methylthioadenosine <=> 5-Methylthio-D-ribose. 5'-Methylthioadenosine + H2O <=> Adenine + 5-Methylthio-D-ribose (R01401, EC 3.2.2.9). Catalysed by adenosylhomocysteine nucleosidase: Lm4b_01504.
* 15-cis-Phytoene <=> all-trans-Phytofluene. 15-cis-Phytoene + Acceptor <=> all-trans-Phytofluene + Reduced acceptor (R09692, EC 1.3.99.28, 1.3.99.29, 1.3.99.31). Catalysed by phytoene desaturase: Lm4b_01020.
* all-trans-Phytofluene <=> all-trans-zeta-Carotene. all-trans-Phytofluene + Acceptor <=> all-trans-zeta-Carotene + Reduced acceptor (R04787, EC 1.3.99.28, 1.3.99.29, 1.3.99.31). Catalysed by phytoene desaturase: Lm4b_01020.
* all-trans-zeta-Carotene <=> all-trans-Neurosporene. all-trans-zeta-Carotene + Reduced acceptor + Oxygen <=> all-trans-Neurosporene + 2 H2O + Acceptor (R04798, EC 1.3.99.26, 1.3.99.28, 1.3.99.31). Catalysed by phytoene desaturase: Lm4b_01020.
* all-trans-Neurosporene <=> Lycopene. all-trans-Neurosporene + Reduced acceptor + Oxygen <=> Lycopene + Acceptor + 2 H2O (R04800, EC 1.3.99.26, 1.3.99.31). Catalysed by phytoene desaturase: Lm4b_01020.
* CTP + D-Ribitol 5-phosphate <=> CDP-ribitol. CTP + D-Ribitol 5-phosphate <=> Diphosphate + CDP-ribitol (R02921, EC 2.7.7.40). Catalysed by D-ribitol-5-phosphate cytidylyltransferase: Lm4b_01099.
* 5-Oxopentanoate <=> Glutarate. 5-Oxopentanoate + NAD+ + H2O <=> Glutarate + NADH + H+ (R02401, EC 1.2.1.20). Catalysed by succinate-semialdehyde dehydrogenase / glutarate-semialdehyde dehydrogenase: Lm4b_00933.
* D-Glycerate <=> 2-Phospho-D-glycerate. D-Glycerate + ATP <=> 2-Phospho-D-glycerate + ADP (R08572, EC 2.7.1.165). Catalysed by glycerate 2-kinase: unnamed protein product (Lm4b_02710), Lm4b_02805.
* Uridine <=> alpha-D-Ribose 1-phosphate. Uridine + Orthophosphate <=> Uracil + alpha-D-Ribose 1-phosphate (R01876, EC 2.4.2.2). Catalysed by pyrimidine-nucleoside phosphorylase: pdp (Lm4b_02005).
* Guanosine <=> alpha-D-Ribose 1-phosphate. Guanosine + Orthophosphate <=> Guanine + alpha-D-Ribose 1-phosphate (R02147, EC 2.4.2.1). Catalysed by purine-nucleoside phosphorylase: pnp (Lm4b_01972); purine-nucleoside phosphorylase: deoD (Lm4b_01872).
* D-Ribulose 1-phosphate <=> Glycerone phosphate. D-Ribulose 1-phosphate <=> Glycerone phosphate + Glycolaldehyde (R12696, EC 4.1.2.17). Catalysed by L-fuculose-phosphate aldolase: Lm4b_02115.
* 5-Amino-6-(5'-phospho-D-ribitylamino)uracil <=> 5-Amino-6-(1-D-ribitylamino)uracil. 5-Amino-6-(5'-phospho-D-ribitylamino)uracil + H2O <=> 5-Amino-6-(1-D-ribitylamino)uracil + Orthophosphate (R07280, EC 3.1.3.104). Catalysed by 5-amino-6-(5-phospho-D-ribitylamino)uracil phosphatase: Lm4b_02290.
* Riboflavin <=> FMN. ATP + Riboflavin <=> ADP + FMN (R00549, EC 2.7.1.26). Catalysed by riboflavin kinase / FMN adenylyltransferase: ribC (Lm4b_01337).
* FMN <=> FAD. ATP + FMN <=> Diphosphate + FAD (R00161, EC 2.7.7.2). Catalysed by riboflavin kinase / FMN adenylyltransferase: ribC.
* Adenylyl-[sulfur-carrier protein] <=> Thiocarboxy-[sulfur-carrier protein]. [Enzyme]-S-sulfanylcysteine + Adenylyl-[sulfur-carrier protein] + Reduced acceptor <=> AMP + Thiocarboxy-[sulfur-carrier protein] + [Enzyme]-cysteine + Acceptor (R07461, EC 2.8.1.4). Catalysed by tRNA uracil 4-sulfurtransferase: Lm4b_01603.
* 4-Amino-5-hydroxymethyl-2-methylpyrimidine diphosphate + 2-(2-Carboxy-4-methylthiazol-5-yl)ethyl phosphate <=> Thiamin monophosphate. 4-Amino-5-hydroxymethyl-2-methylpyrimidine diphosphate + 2-(2-Carboxy-4-methylthiazol-5-yl)ethyl phosphate <=> Thiamin monophosphate + Diphosphate + CO2 (R10712, EC 2.5.1.3). Catalysed by thiamine-phosphate pyrophosphorylase: Lm4b_00337.
* 2-Methoxy-6-all-trans-polyprenyl-1,4-benzoquinol <=> 5-Methoxy-2-methyl-3-(all-trans-polyprenyl)benzene-1,4-diol. S-Adenosyl-L-methionine + 2-Methoxy-6-all-trans-polyprenyl-1,4-benzoquinol <=> S-Adenosyl-L-homocysteine + 5-Methoxy-2-methyl-3-(all-trans-polyprenyl)benzene-1,4-diol (R09737, EC 2.1.1.201). Catalysed by demethylmenaquinone methyltransferase / 2-methoxy-6-polyprenyl-1,4-benzoquinol methylase: menH.
* Xylitol <=> D-Xylulose. Xylitol + NAD+ <=> D-Xylulose + NADH + H+ (R01896, EC 1.1.1.14). Catalysed by L-iditol 2-dehydrogenase: Lm4b_00528, Lm4b_02636, Lm4b_02637.
* Oxaloacetate + Propanoyl-CoA <=> 2-Methylcitrate. 2-Methylcitrate + CoA <=> Propanoyl-CoA + Oxaloacetate + H2O (R00931, EC 2.3.3.5). Catalysed by 2-methylcitrate synthase: citZ.
* (Z)-But-2-ene-1,2,3-tricarboxylate <=> (2S,3R)-3-Hydroxybutane-1,2,3-tricarboxylate. (2S,3R)-3-Hydroxybutane-1,2,3-tricarboxylate <=> (Z)-But-2-ene-1,2,3-tricarboxylate + H2O (R04425, EC 4.2.1.99). Catalysed by aconitate hydratase A / 2-methylisocitrate dehydratase: citB.
* L-Leucine <=> 4-Methyl-2-oxopentanoate. L-Leucine + 2-Oxoglutarate <=> 4-Methyl-2-oxopentanoate + L-Glutamate (R01090, EC 2.6.1.42). Catalysed by branched-chain amino acid aminotransferase: Lm4b_00998.
* 4-Methyl-2-oxopentanoate + Thiamin diphosphate <=> 3-Methyl-1-hydroxybutyl-ThPP + CO2 (R07601, EC 1.2.4.4). Catalysed by 2-oxoisovalerate dehydrogenase E1 component subunit alpha: Lm4b_01381; 2-oxoisovalerate dehydrogenase E1 component subunit beta: Lm4b_01382.
* 3-Methyl-1-hydroxybutyl-ThPP + Enzyme N6-(lipoyl)lysine <=> [Dihydrolipoyllysine-residue (2-methylpropanoyl)transferase] S-(3-methylbutanoyl)dihydrolipoyllysine + Thiamin diphosphate (R07602, EC 1.2.4.4). Catalysed by 2-oxoisovalerate dehydrogenase E1 component subunit alpha: Lm4b_01381; 2-oxoisovalerate dehydrogenase E1 component subunit beta: Lm4b_01382.
* [Dihydrolipoyllysine-residue (2-methylpropanoyl)transferase] S-(3-methylbutanoyl)dihydrolipoyllysine <=> 3-Methylbutanoyl-CoA + Enzyme N6-(dihydrolipoyl)lysine. 3-Methylbutanoyl-CoA + Enzyme N6-(dihydrolipoyl)lysine <=> CoA + [Dihydrolipoyllysine-residue (2-methylpropanoyl)transferase] S-(3-methylbutanoyl)dihydrolipoyllysine (R04097, EC 2.3.1.168). Catalysed by 2-oxoisovalerate dehydrogenase E2 component (dihydrolipoyl transacylase): Lm4b_01383.
* Oxaloacetate <=> L-Aspartate. L-Aspartate + 2-Oxoglutarate <=> Oxaloacetate + L-Glutamate (R00355, EC 2.6.1.1). Catalysed by aspartate aminotransferase: aspB.
* Anthraniloyl-CoA <=> 2-Methylquinolin-4-ol. Anthraniloyl-CoA + 2 Malonyl-CoA <=> 2-Methylquinolin-4-ol + 3 CO2 + 3 CoA (R12049, EC 2.3.1.-). Catalysed by acyl carrier protein: acpA (Lm4b_01822).
* Indoleglycerol phosphate <=> Indole. Indoleglycerol phosphate <=> Indole + D-Glyceraldehyde 3-phosphate (R02340, EC 4.2.1.20). Catalysed by tryptophan synthase alpha chain: trpA; tryptophan synthase beta chain: trpB.
* Acetate <=> Acetyl-CoA. ATP + Acetate + CoA <=> AMP + Diphosphate + Acetyl-CoA (R00235, EC 6.2.1.1). Catalysed by acetyl-CoA synthetase: Lm4b_02694.
* 5,10-Methylenetetrahydrofolate <=> 5-Methyltetrahydrofolate. 5-Methyltetrahydrofolate + NAD+ <=> 5,10-Methylenetetrahydrofolate + NADH + H+ (R07168, EC 1.5.1.54). Catalysed by methionine synthase / methylenetetrahydrofolate reductase (NADH): Lm4b_01691.
* 2-Oxo-3-hydroxy-4-phosphobutanoate <=> O-Phospho-4-hydroxy-L-threonine. O-Phospho-4-hydroxy-L-threonine + 2-Oxoglutarate <=> 2-Oxo-3-hydroxy-4-phosphobutanoate + L-Glutamate (R05085, EC 2.6.1.52). Catalysed by phosphoserine aminotransferase: serC.
* Inosine <=> Hypoxanthine. Inosine + Orthophosphate <=> Hypoxanthine + alpha-D-Ribose 1-phosphate (R01863, EC 2.4.2.1). Catalysed by purine-nucleoside phosphorylase: pnp; purine-nucleoside phosphorylase: deoD.
* Thiamin monophosphate <=> Thiamine. Thiamin monophosphate + H2O <=> Thiamine + Orthophosphate (R02135, EC 3.1.3.100). Catalysed by ribosome biogenesis GTPase / thiamine phosphate phosphatase: unnamed protein product (Lm4b_01340), Lm4b_01835.
* Thiamine <=> Thiamin diphosphate. ATP + Thiamine <=> AMP + Thiamin diphosphate (R00619, EC 2.7.6.2). Catalysed by thiamine pyrophosphokinase: Lm4b_01833.
* 3-Ureidopropionate <=> beta-Alanine. 3-Ureidopropionate + H2O <=> beta-Alanine + CO2 + Ammonia (R00905, EC 3.5.1.6). Catalysed by beta-ureidopropionase / N-carbamoyl-L-amino-acid hydrolase: Lm4b_00563.
* (R)-3-Ureidoisobutyrate <=> (R)-3-Amino-2-methylpropanoate. (R)-3-Ureidoisobutyrate + H2O <=> (R)-3-Amino-2-methylpropanoate + CO2 + Ammonia (R04666, EC 3.5.1.6). Catalysed by beta-ureidopropionase / N-carbamoyl-L-amino-acid hydrolase: Lm4b_00563.
* L-Threonine <=> 2-Oxobutanoate. L-Threonine <=> 2-Oxobutanoate + Ammonia (R00996, EC 4.3.1.19). Catalysed by threonine dehydratase: ilvA (Lm4b_02003).
* Ammonia <=> L-Glutamine. ATP + L-Glutamate + Ammonia <=> ADP + Orthophosphate + L-Glutamine (R00253, EC 6.3.1.2). Catalysed by glutamine synthetase: glnA (Lm4b_01308).
* 3-Oxopropanoate <=> Acetyl-CoA. 3-Oxopropanoate + CoA + NAD+ <=> Acetyl-CoA + CO2 + NADH + H+ (R00705, EC 1.2.1.18, 1.2.1.27). Catalysed by malonate-semialdehyde dehydrogenase (acetylating) / methylmalonate-semialdehyde dehydrogenase: Lm4b_00401.
* 3-Oxopropanoate <=> Acetyl-CoA. 3-Oxopropanoate + CoA + NADP+ <=> Acetyl-CoA + CO2 + NADPH + H+ (R00706, EC 1.2.1.18). Catalysed by malonate-semialdehyde dehydrogenase (acetylating) / methylmalonate-semialdehyde dehydrogenase: Lm4b_00401.
* O-Phospho-L-homoserine <=> L-Threonine. O-Phospho-L-homoserine + H2O <=> L-Threonine + Orthophosphate (R01466, EC 4.2.3.1). Catalysed by threonine synthase: thrC (Lm4b_02515).
* Reduced FMN <=> FMN. Reduced FMN + NAD+ <=> FMN + NADH + H+ (R05705, EC 1.5.1.39). Catalysed by FMN reductase [NAD(P)H]: Lm4b_02133.
* Ascorbate <=> L-Ascorbate 6-phosphate. Protein N(pi)-phospho-L-histidine + Ascorbate <=> Protein histidine + L-Ascorbate 6-phosphate (R07671, EC 2.7.1.194). Catalysed by ascorbate PTS system EIIA or EIIAB component: Lm4b_02617; ascorbate PTS system EIIB component: Lm4b_02616; ascorbate PTS system EIIC component: Lm4b_02615.
* L-Serine <=> Pyruvate. L-Serine <=> Pyruvate + Ammonia (R00220, EC 4.3.1.17, 4.3.1.19). Catalysed by L-serine dehydratase: Lm4b_01828, Lm4b_01829; threonine dehydratase: ilvA.
* L-Glutamate + L-Cysteine <=> gamma-L-Glutamyl-L-cysteine. ATP + L-Glutamate + L-Cysteine <=> ADP + Orthophosphate + gamma-L-Glutamyl-L-cysteine (R00894, EC 6.3.2.2). Catalysed by glutamate---cysteine ligase / glutathione synthase: Lm4b_02745.
* Decaprenol phosphate + UDP-N-acetyl-D-glucosamine <=> GlcNAc-pyrophosphoryldecaprenol. UDP-N-acetyl-D-glucosamine + Decaprenol phosphate <=> UMP + GlcNAc-pyrophosphoryldecaprenol (R12075, EC 2.7.8.35). Catalysed by UDP-GlcNAc:undecaprenyl-phosphate/decaprenyl-phosphate GlcNAc-1-phosphate transferase: Lm4b_00979, Lm4b_02488.
* S-Adenosyl-L-methionine <=> S-Adenosyl-L-homocysteine. S-Adenosyl-L-methionine + DNA cytosine <=> S-Adenosyl-L-homocysteine + 5-Methylcytosine in DNA (R04858, EC 2.1.1.37). Catalysed by DNA (cytosine-5)-methyltransferase 1: Lm4b_00679.
* 1D-myo-Inositol 3-phosphate <=> myo-Inositol. 1D-myo-Inositol 3-phosphate + H2O <=> myo-Inositol + Orthophosphate (R01187, EC 3.1.3.25). Catalysed by myo-inositol-1(or 4)-monophosphatase: Lm4b_01082.
* 1-Acyl-sn-glycerol 3-phosphate <=> Phosphatidate. Phosphatidate + CoA <=> 1-Acyl-sn-glycerol 3-phosphate + Acyl-CoA (R02241, EC 2.3.1.51). Catalysed by 1-acyl-sn-glycerol-3-phosphate acyltransferase: Lm4b_01658.
* (S)-1-Pyrroline-5-carboxylate <=> L-Proline. L-Proline + NAD+ <=> (S)-1-Pyrroline-5-carboxylate + NADH + H+ (R01248, EC 1.5.1.2). Catalysed by pyrroline-5-carboxylate reductase: Lm4b_00414, Lm4b_01396.
* Phosphatidate <=> CDP-diacylglycerol. CTP + Phosphatidate <=> Diphosphate + CDP-diacylglycerol (R01799, EC 2.7.7.41). Catalysed by phosphatidate cytidylyltransferase: cdsA (Lm4b_01324).
* Dihydrolipoylprotein <=> Enzyme N6-(dihydrolipoyl)lysine. Dihydrolipoylprotein + Lipoyl-carrier protein E2 <=> Glycine cleavage system H + Enzyme N6-(dihydrolipoyl)lysine (R12432, EC 2.3.1.204). Catalysed by lipoyl-[GcvH]:protein N-lipoyltransferase: Lm4b_02534.
* L-Arogenate <=> L-Phenylalanine. L-Arogenate <=> L-Phenylalanine + H2O + CO2 (R00691, EC 4.2.1.51). Catalysed by prephenate dehydratase: Lm4b_01546.
* gamma-L-Glutamyl-L-cysteine <=> Glutathione. ATP + gamma-L-Glutamyl-L-cysteine + Glycine <=> ADP + Orthophosphate + Glutathione (R00497, EC 6.3.2.3). Catalysed by glutamate---cysteine ligase / glutathione synthase: Lm4b_02745.
* D-Glucose 1-phosphate <=> D-Glucose 6-phosphate (R08639, EC 5.4.2.2). Catalysed by phosphoglucomutase: Lm4b_02444.
* UDP-N-acetyl-alpha-D-glucosamine <=> UDP-N-acetyl-D-mannosamine (R00420, EC 5.1.3.14). Catalysed by UDP-N-acetylglucosamine 2-epimerase (non-hydrolysing): Lm4b_02506.
* D-Ribose 5-phosphate <=> 5-Phospho-alpha-D-ribose 1-diphosphate. ATP + D-Ribose 5-phosphate <=> AMP + 5-Phospho-alpha-D-ribose 1-diphosphate (R01049, EC 2.7.6.1). Catalysed by ribose-phosphate pyrophosphokinase: prs (Lm4b_00196), prs (Lm4b_00531).
* D-Ribose 5-phosphate + D-Glyceraldehyde 3-phosphate + L-Glutamine <=> Pyridoxal phosphate. D-Ribose 5-phosphate + D-Glyceraldehyde 3-phosphate + L-Glutamine <=> Pyridoxal phosphate + L-Glutamate + 3 H2O + Orthophosphate (R10089, EC 4.3.3.6). Catalysed by pyridoxal 5'-phosphate synthase pdxS subunit: Lm4b_02122; pyridoxal 5'-phosphate synthase pdxT subunit: Lm4b_02123.
* 2-Oxoadipate <=> Glutaryl-CoA. 2-Oxoadipate + CoA + NAD+ <=> Glutaryl-CoA + CO2 + NADH + H+ (R01933, EC 1.2.1.-). Catalysed by dihydrolipoyl dehydrogenase: PdhD, Lm4b_01380.
* Malonyl-[acyl-carrier protein] + Hexadecanoyl-[acp] <=> 3-Oxostearoyl-[acp]. Hexadecanoyl-[acp] + Malonyl-[acyl-carrier protein] <=> 3-Oxostearoyl-[acp] + Acyl-carrier protein + CO2 (R07762, EC 2.3.1.179). Catalysed by 3-oxoacyl-[acyl-carrier-protein] synthase II: Lm4b_02228.
* 3-Oxostearoyl-[acp] <=> (3R)-3-Hydroxyoctadecanoyl-[acyl-carrier protein]. 3-Oxostearoyl-[acp] + NADPH + H+ <=> (3R)-3-Hydroxyoctadecanoyl-[acyl-carrier protein] + NADP+ (R07763, EC 1.1.1.100). Catalysed by 3-oxoacyl-[acyl-carrier protein] reductase: Lm4b_01403, fabG, Lm4b_02788.
* (3R)-3-Hydroxyoctadecanoyl-[acyl-carrier protein] <=> (2E)-Octadecenoyl-[acp]. (3R)-3-Hydroxyoctadecanoyl-[acyl-carrier protein] <=> (2E)-Octadecenoyl-[acp] + H2O (R07764, EC 2.3.1.-, 4.2.1.-). Catalysed by 3-hydroxyacyl-[acyl-carrier-protein] dehydratase: Lm4b_02493.
* (2E)-Octadecenoyl-[acp] <=> Octadecanoyl-[acyl-carrier protein]. (2E)-Octadecenoyl-[acp] + NADH + H+ <=> Octadecanoyl-[acyl-carrier protein] + NAD+ (R07765, EC 1.3.1.9). Catalysed by enoyl-[acyl-carrier protein] reductase I: Lm4b_00990; enoyl-[acyl-carrier protein] reductase II: Lm4b_00829.
* Octanoic acid <=> [Lipoyl-carrier protein E2]-N6-octanoyl-L-lysine. ATP + Octanoic acid + Lipoyl-carrier protein E2 <=> [Lipoyl-carrier protein E2]-N6-octanoyl-L-lysine + AMP + Diphosphate (R12429, EC 6.3.1.20). Catalysed by lipoate---protein ligase: Lm4b_00780, Lm4b_00950.
* CoA <=> Acyl-carrier protein. CoA + Apo-[acyl-carrier protein] <=> Adenosine 3',5'-bisphosphate + Acyl-carrier protein (R01625, EC 2.7.8.7). Catalysed by holo-[acyl-carrier protein] synthase: Lm4b_00903.
* Propanoyl-CoA <=> Propanoyl phosphate. Propanoyl-CoA + Orthophosphate <=> Propanoyl phosphate + CoA (R00921, EC 2.3.1.222, 2.3.1.8). Catalysed by phosphate acetyltransferase: pta; phosphate propanoyltransferase: Lm4b_01165.
* Propanoyl-CoA <=> Enzyme N6-(S-propyldihydrolipoyl)lysine. Propanoyl-CoA + Enzyme N6-(dihydrolipoyl)lysine <=> CoA + Enzyme N6-(S-propyldihydrolipoyl)lysine (R10998, EC 2.3.1.168). Catalysed by 2-oxoisovalerate dehydrogenase E2 component (dihydrolipoyl transacylase): Lm4b_01383.
* L-Glutamate <=> L-Glutamine. L-Glutamine + H2O <=> L-Glutamate + Ammonia (R00256, EC 3.5.1.2, 6.3.5.5). Catalysed by carbamoyl-phosphate synthase large subunit: pyrAB; carbamoyl-phosphate synthase small subunit: pyrAa; phosphoribosylformylglycinamidine synthase subunit PurQ / glutaminase: purL.
* 2-Oxoglutaramate <=> 2-Oxoglutarate. 2-Oxoglutaramate + H2O <=> 2-Oxoglutarate + Ammonia (R00269, EC 3.5.1.3). Catalysed by omega-amidase: unnamed protein product (Lm4b_00310).
* L-Glutamate <=> D-Glutamate (R00260, EC 5.1.1.3). Catalysed by glutamate racemase: racE (Lm4b_01242).
* 2-Oxoglutarate <=> L-Glutamate. 2 L-Glutamate + NADP+ <=> L-Glutamine + 2-Oxoglutarate + NADPH + H+ (R00114, EC 1.4.1.13). Catalysed by glutamate synthase (NADPH) large chain: Lm4b_01748; glutamate synthase (NADPH) small chain: Lm4b_01747.
* (4R)-4-Hydroxy-2-oxoglutarate <=> L-erythro-4-Hydroxyglutamate. L-erythro-4-Hydroxyglutamate + 2-Oxoglutarate <=> (4R)-4-Hydroxy-2-oxoglutarate + L-Glutamate (R05052, EC 2.6.1.1). Catalysed by aspartate aminotransferase: aspB.
* (4R)-4-Hydroxy-2-oxoglutarate <=> L-erythro-4-Hydroxyglutamate. D-Aspartate + (4R)-4-Hydroxy-2-oxoglutarate <=> Oxaloacetate + L-erythro-4-Hydroxyglutamate (R05053, EC 2.6.1.21). Catalysed by D-alanine transaminase: daaA (Lm4b_01630).
* Pyridoxine <=> Pyridoxine phosphate. ATP + Pyridoxine <=> ADP + Pyridoxine phosphate (R01909, EC 2.7.1.35). Catalysed by pyridoxine kinase: thiD (Lm4b_00689).
* Ammonia <=> Carbamoyl phosphate. ATP + Ammonia + HCO3- <=> ADP + Carbamoyl phosphate + H2O (R00150, EC 2.7.2.2). Catalysed by carbamate kinase: Lm4b_00048.
* Acetate <=> Acetyl adenylate. ATP + Acetate <=> Diphosphate + Acetyl adenylate (R00316, EC 6.2.1.1). Catalysed by acetyl-CoA synthetase: Lm4b_02694.
* Acetyl adenylate <=> Acetyl-CoA. Acetyl adenylate + CoA <=> AMP + Acetyl-CoA (R00236, EC 6.2.1.1). Catalysed by acetyl-CoA synthetase: Lm4b_02694.
* (S)-Lactate <=> Lactoyl-CoA. Lactoyl-CoA + Propanoate <=> (S)-Lactate + Propanoyl-CoA (R01449, EC 2.8.3.1). Catalysed by propionate CoA-transferase: Lm4b_02197.
* Pyruvate <=> Acetyl phosphate. Pyruvate + Orthophosphate + Oxygen <=> Acetyl phosphate + Hydrogen peroxide + CO2 (R00207, EC 1.2.3.3). Catalysed by pyruvate oxidase: Lm4b_00750.
* Acetyl phosphate <=> Acetate. Acetyl phosphate + H2O <=> Acetate + Orthophosphate (R00317, EC 3.6.1.7). Catalysed by acylphosphatase: Lm4b_01390.
* Pyruvate <=> Acetyl-CoA. Acetyl-CoA + Formate <=> CoA + Pyruvate (R00212, EC 2.3.1.54). Catalysed by formate C-acetyltransferase: pflB (Lm4b_01415), pflA (Lm4b_01934).
* Pyruvate <=> (S)-Lactate. (S)-Lactate + NAD+ <=> Pyruvate + NADH + H+ (R00703, EC 1.1.1.27). Catalysed by L-lactate dehydrogenase: ldh (Lm4b_00208), Lm4b_01544, Lm4b_01680.
* Pyruvate <=> L-Cysteine. L-Cysteine + H2O <=> Hydrogen sulfide + Pyruvate + Ammonia (R00782, EC 4.4.1.13). Catalysed by cysteine-S-conjugate beta-lyase: Lm4b_01692; cysteine-S-conjugate beta-lyase: Lm4b_02340.
* L-Cystine <=> Thiocysteine. L-Cystine + H2O <=> Pyruvate + Ammonia + Thiocysteine (R02408, EC 4.4.1.13). Catalysed by cysteine-S-conjugate beta-lyase: Lm4b_01692; cysteine-S-conjugate beta-lyase: Lm4b_02340.
* L-Cysteate <=> 3-Sulfopyruvate. L-Cysteate + 2-Oxoglutarate <=> 3-Sulfopyruvate + L-Glutamate (R02433, EC 2.6.1.1). Catalysed by aspartate aminotransferase: aspB.
* Pyruvate <=> D-Alanine. D-Alanine + 2-Oxoglutarate <=> Pyruvate + D-Glutamate (R01148, EC 2.6.1.21). Catalysed by D-alanine transaminase: daaA.
* D-Alanine <=> D-Alanyl-D-alanine. ATP + 2 D-Alanine <=> ADP + Orthophosphate + D-Alanyl-D-alanine (R01150, EC 6.3.2.4). Catalysed by D-alanine-D-alanine ligase: ddlA (Lm4b_00871).
* D-Alanine <=> O-D-Alanyl-poly(ribitol phosphate). ATP + D-Alanine + Poly(ribitol phosphate) <=> AMP + Diphosphate + O-D-Alanyl-poly(ribitol phosphate) (R02718, EC 6.1.1.13). Catalysed by D-alanine--poly(phosphoribitol) ligase subunit 1: dltA (Lm4b_00994); D-alanine--poly(phosphoribitol) ligase subunit 2: dltC (Lm4b_00992).
* Pyruvate <=> D-Alanine. D-Amino acid + Pyruvate <=> 2-Oxo acid + D-Alanine (R01344, EC 2.6.1.21). Catalysed by D-alanine transaminase: daaA.
* 3-Sulfinylpyruvate <=> 3-Sulfino-L-alanine. 3-Sulfino-L-alanine + 2-Oxoglutarate <=> 3-Sulfinylpyruvate + L-Glutamate (R02619, EC 2.6.1.1). Catalysed by aspartate aminotransferase: aspB.
* L-Cysteine + [Enzyme]-cysteine <=> [Enzyme]-S-sulfanylcysteine. [Enzyme]-cysteine + L-Cysteine <=> [Enzyme]-S-sulfanylcysteine + L-Alanine (R07460, EC 2.8.1.7). Catalysed by cysteine desulfurase: Lm4b_01523, Lm4b_01604, Lm4b_02034.
* 3-Sulfino-L-alanine <=> Hypotaurine. 3-Sulfino-L-alanine <=> Hypotaurine + CO2 (R02466, EC 4.1.1.15). Catalysed by glutamate decarboxylase: Lm4b_02334, Lm4b_02402.
* Taurine <=> L-Cysteate. L-Cysteate <=> Taurine + CO2 (R01682, EC 4.1.1.15). Catalysed by glutamate decarboxylase: Lm4b_02334, Lm4b_02402.
* Mercaptopyruvate <=> L-Cysteine. L-Cysteine + 2-Oxoglutarate <=> Mercaptopyruvate + Glutamate (R00896, EC 2.6.1.1). Catalysed by aspartate aminotransferase: aspB.
* Methylglyoxal <=> Hydroxyacetone. Methylglyoxal + NADPH + H+ <=> Hydroxyacetone + NADP+ (R02528, EC 1.1.1.-). Catalysed by NADP-dependent alcohol dehydrogenase: Lm4b_00580.
* Phosphoenolpyruvate <=> Pyruvate. Nucleoside triphosphate + Pyruvate <=> NDP + Phosphoenolpyruvate (R02320, EC 2.7.1.40). Catalysed by pyruvate kinase: pykA.
* Oxaloacetate <=> L-Aspartate. L-Aspartate + H2O + Oxygen <=> Oxaloacetate + Ammonia + Hydrogen peroxide (R00357, EC 1.4.3.16). Catalysed by L-aspartate oxidase: nadB.
* L-Threonine <=> L-Threonine O-3-phosphate. L-Threonine + ATP <=> L-Threonine O-3-phosphate + ADP (R06531, EC 2.7.1.177). Catalysed by L-threonine kinase: Lm4b_01175.
* L-Threonine O-3-phosphate <=> D-1-Aminopropan-2-ol O-phosphate. L-Threonine O-3-phosphate <=> D-1-Aminopropan-2-ol O-phosphate + CO2 (R06530, EC 4.1.1.81). Catalysed by threonine-phosphate decarboxylase: cobD (Lm4b_01174).
* 2-Oxoglutarate <=> Succinyl-CoA. 2-Oxoglutarate + CoA + NAD+ <=> Succinyl-CoA + CO2 + NADH + H+ (R08549, EC 1.2.1.105). Catalysed by dihydrolipoyl dehydrogenase: PdhD, Lm4b_01380.
* D-Glutamate <=> D-Glutamine. D-Glutamine + H2O <=> D-Glutamate + Ammonia (R01579, EC 3.5.1.2). Catalysed by phosphoribosylformylglycinamidine synthase subunit PurQ / glutaminase: purL.
* 2-Hydroxy-6-oxoocta-2,4,7-trienoate <=> 3-Vinylcatechol. 3-Vinylcatechol + Oxygen <=> 2-Hydroxy-6-oxoocta-2,4,7-trienoate (R05404, EC 1.13.11.2). Catalysed by catechol 2,3-dioxygenase: Lm4b_00667.
* (S)-Methylmalonate semialdehyde <=> Propanoyl-CoA. (S)-Methylmalonate semialdehyde + CoA + NAD+ <=> Propanoyl-CoA + CO2 + NADH + H+ (R00935, EC 1.2.1.27). Catalysed by malonate-semialdehyde dehydrogenase (acetylating) / methylmalonate-semialdehyde dehydrogenase: Lm4b_00401.
* 2-Methylpropanoyl-CoA <=> [Dihydrolipoyllysine-residue (2-methylpropanoyl)transferase] S-(2-methylpropanoyl)dihydrolipoyllysine. 2-Methylpropanoyl-CoA + Enzyme N6-(dihydrolipoyl)lysine <=> CoA + [Dihydrolipoyllysine-residue (2-methylpropanoyl)transferase] S-(2-methylpropanoyl)dihydrolipoyllysine (R02662, EC 2.3.1.168). Catalysed by 2-oxoisovalerate dehydrogenase E2 component (dihydrolipoyl transacylase): Lm4b_01383.
* D-Phenylalanine <=> Phenylpyruvate. D-Phenylalanine + 2-Oxoglutarate <=> Phenylpyruvate + D-Glutamate (R01582, EC 2.6.1.21). Catalysed by D-alanine transaminase: daaA.
* 2-Phenylacetamide <=> Phenylacetic acid. 2-Phenylacetamide + H2O <=> Phenylacetic acid + Ammonia (R02540, EC 3.5.1.4). Catalysed by amidase: Lm4b_00865, Lm4b_02570.
* Mandelonitrile <=> Prunasin. Prunasin + H2O <=> Mandelonitrile + D-Glucose (R02558, EC 3.2.1.21). Catalysed by beta-glucosidase: Lm4b_01743, Lm4b_02757; beta-glucosidase: Lm4b_00391.
* Prunasin <=> Amygdalin. Prunasin + D-Glucose <=> Amygdalin + H2O (R02985, EC 3.2.1.21). Catalysed by beta-glucosidase: Lm4b_01743, Lm4b_02757; beta-glucosidase: Lm4b_00391.
* Quercetin <=> Isoquercitrin. Isoquercitrin + H2O <=> Quercetin + beta-D-Glucose (R13065, EC 3.2.1.21). Catalysed by beta-glucosidase: Lm4b_01743, Lm4b_02757; beta-glucosidase: Lm4b_00391.
* Glycerone phosphate <=> Methylglyoxal. Glycerone phosphate <=> Methylglyoxal + Orthophosphate (R01016, EC 4.2.3.3). Catalysed by methylglyoxal synthase: Lm4b_01923.
* Glycerone phosphate <=> 2-Deoxy-5-keto-D-gluconic acid 6-phosphate. 2-Deoxy-5-keto-D-gluconic acid 6-phosphate <=> 3-Oxopropanoate + Glycerone phosphate (R05378, EC 4.1.2.29). Catalysed by 6-phospho-5-dehydro-2-deoxy-D-gluconate aldolase: fbaA (Lm4b_02524).
* 2-Deoxy-5-keto-D-gluconic acid 6-phosphate <=> 2-Deoxy-5-keto-D-gluconic acid. 2-Deoxy-5-keto-D-gluconic acid + ATP <=> 2-Deoxy-5-keto-D-gluconic acid 6-phosphate + ADP (R05661, EC 2.7.1.92). Catalysed by 5-dehydro-2-deoxygluconokinase: Lm4b_00403.
* D-Ribulose 5-phosphate <=> D-Ribitol 5-phosphate. D-Ribitol 5-phosphate + NADP+ <=> D-Ribulose 5-phosphate + NADPH + H+ (R01525, EC 1.1.1.405). Catalysed by ribitol-5-phosphate 2-dehydrogenase (NADP+): Lm4b_01100.
* GTP <=> Guanosine 3'-diphosphate 5'-triphosphate. ATP + GTP <=> AMP + Guanosine 3'-diphosphate 5'-triphosphate (R00429, EC 2.7.6.5). Catalysed by GTP diphosphokinase / guanosine-3',5'-bis(diphosphate) 3'-diphosphatase: relA (Lm4b_01533); GTP pyrophosphokinase: Lm4b_00817, Lm4b_00987.
* Guanosine 3',5'-bis(diphosphate) <=> GDP. Guanosine 3',5'-bis(diphosphate) + H2O <=> GDP + Diphosphate (R00336, EC 3.1.7.2). Catalysed by GTP diphosphokinase / guanosine-3',5'-bis(diphosphate) 3'-diphosphatase: relA.
* GDP <=> GTP. GTP + Pyruvate <=> GDP + Phosphoenolpyruvate (R00430, EC 2.7.1.40). Catalysed by pyruvate kinase: pykA.
* Guanine <=> GMP. GMP + Diphosphate <=> Guanine + 5-Phospho-alpha-D-ribose 1-diphosphate (R01229, EC 2.4.2.22, 2.4.2.8). Catalysed by xanthine phosphoribosyltransferase: Lm4b_01901; bifunctional protein TilS/HprT: Lm4b_00217.
* Xanthine <=> Xanthosine 5'-phosphate. Xanthosine 5'-phosphate + Diphosphate <=> Xanthine + 5-Phospho-alpha-D-ribose 1-diphosphate (R02142, EC 2.4.2.22, 2.4.2.8). Catalysed by xanthine phosphoribosyltransferase: Lm4b_01901; bifunctional protein TilS/HprT: Lm4b_00217.
* Xanthosine <=> Xanthine. Xanthosine + Orthophosphate <=> Xanthine + alpha-D-Ribose 1-phosphate (R02297, EC 2.4.2.1). Catalysed by purine-nucleoside phosphorylase: pnp; purine-nucleoside phosphorylase: deoD.
